A KEGG organism pathway
Organism: Bordetella bronchiseptica MO149 (Prokaryotes > Bacteria > Betaproteobacteria > Bordetella)
Genes are placed on KEGG's reference pathway by orthology. The organism may not use every step.

[Reaction sequence 1]
(1) D-Fructose 6-phosphate => D-Glucosamine 6-phosphate. L-Glutamine + D-Fructose 6-phosphate <=> L-Glutamate + D-Glucosamine 6-phosphate (R00768, EC 2.6.1.16). Catalysed by glutamine---fructose-6-phosphate transaminase (isomerizing): glmS (BN115_4479).
(2) D-Glucosamine 6-phosphate <=> alpha-D-Glucosamine 1-phosphate. alpha-D-Glucosamine 1-phosphate <=> D-Glucosamine 6-phosphate (R02060, EC 5.4.2.10). Catalysed by phosphoglucosamine mutase: mrsA (BN115_1420).
(3) alpha-D-Glucosamine 1-phosphate => N-Acetyl-alpha-D-glucosamine 1-phosphate. Acetyl-CoA + alpha-D-Glucosamine 1-phosphate <=> CoA + N-Acetyl-alpha-D-glucosamine 1-phosphate (R05332, EC 2.3.1.157). Catalysed by bifunctional UDP-N-acetylglucosamine pyrophosphorylase / glucosamine-1-phosphate N-acetyltransferase: glmU (BN115_4486).
(4) N-Acetyl-alpha-D-glucosamine 1-phosphate => UDP-N-acetyl-alpha-D-glucosamine. UTP + N-Acetyl-alpha-D-glucosamine 1-phosphate <=> Diphosphate + UDP-N-acetyl-alpha-D-glucosamine (R00416, EC 2.7.7.23). Catalysed by bifunctional UDP-N-acetylglucosamine pyrophosphorylase / glucosamine-1-phosphate N-acetyltransferase: glmU.
(5) UDP-N-acetyl-alpha-D-glucosamine => UDP-N-acetyl-3-(1-carboxyvinyl)-D-glucosamine. Phosphoenolpyruvate + UDP-N-acetyl-alpha-D-glucosamine <=> UDP-N-acetyl-3-(1-carboxyvinyl)-D-glucosamine + Orthophosphate (R00660, EC 2.5.1.7). Catalysed by UDP-N-acetylglucosamine 1-carboxyvinyltransferase: murA (BN115_4521), BN115_1508.
(6) UDP-N-acetyl-3-(1-carboxyvinyl)-D-glucosamine => UDP-N-acetylmuramate. UDP-N-acetylmuramate + NAD+ <=> UDP-N-acetyl-3-(1-carboxyvinyl)-D-glucosamine + NADH + H+ (R03191, EC 1.3.1.98). Catalysed by UDP-N-acetylmuramate dehydrogenase: murB (BN115_3621). Alternatively: UDP-N-acetylmuramate + NADP+ <=> UDP-N-acetyl-3-(1-carboxyvinyl)-D-glucosamine + NADPH + H+ (R03192, EC 1.3.1.98). Catalysed by UDP-N-acetylmuramate dehydrogenase: murB.

[Reaction sequence 2]
(1) 1,6-Anhydro-N-acetyl-beta-muramate => N-Acetylmuramic acid 6-phosphate. ATP + 1,6-Anhydro-N-acetyl-beta-muramate + H2O <=> ADP + N-Acetylmuramic acid 6-phosphate (R12755, EC 2.7.1.170). Catalysed by anhydro-N-acetylmuramic acid kinase: BN115_4028.
(2) N-Acetylmuramic acid 6-phosphate => N-Acetylmuramate. N-Acetylmuramic acid 6-phosphate + H2O <=> N-Acetylmuramate + Orthophosphate (R11785, EC 3.1.3.105). Catalysed by N-acetyl-D-muramate 6-phosphate phosphatase: BN115_3264.
(3) N-Acetylmuramate => N-Acetylmuramic acid alpha-1-phosphate. N-Acetylmuramate + ATP <=> N-Acetylmuramic acid alpha-1-phosphate + ADP (R11024, EC 2.7.1.221). Catalysed by N-acetylmuramate 1-kinase: BN115_3792.
(4) N-Acetylmuramic acid alpha-1-phosphate => UDP-N-acetylmuramate. N-Acetylmuramic acid alpha-1-phosphate + UTP <=> UDP-N-acetylmuramate + Diphosphate (R11025, EC 2.7.7.99). Catalysed by N-acetyl-alpha-D-muramate 1-phosphate uridylyltransferase: BN115_3793.

[Reaction sequence 3 (genes listed for only part of it)]
(1) alpha-D-Glucose => alpha-D-Glucose 6-phosphate. Reaction R01786 or R02189. No gene is listed for this step.
(2) alpha-D-Glucose 6-phosphate <=> D-Glucose 1-phosphate. D-Glucose 1-phosphate <=> alpha-D-Glucose 6-phosphate (R00959, EC 5.4.2.2). Catalysed by phosphomannomutase / phosphoglucomutase: pgm (BN115_0854), pgm (BN115_1702).
(3) D-Glucose 1-phosphate <=> UDP-glucose. UTP + D-Glucose 1-phosphate <=> Diphosphate + UDP-glucose (R00289, EC 2.7.7.9). Catalysed by UTP--glucose-1-phosphate uridylyltransferase: BN115_3680.

[Further reactions]
  UDP-glucose => UDP-glucuronate. UDP-glucose + H2O + 2 NAD+ <=> UDP-glucuronate + 2 NADH + 2 H+ (R00286, EC 1.1.1.22). Catalysed by UDPglucose 6-dehydrogenase: rkpK (BN115_4484).
  D-Mannose 6-phosphate <=> D-Mannose 1-phosphate (R01818, EC 5.4.2.8). Catalysed by phosphomannomutase / phosphoglucomutase: pgm.
  UDP-glucose <=> UDP-alpha-D-galactose (R00291, EC 5.1.3.2). Catalysed by UDP-glucose 4-epimerase: BN115_0126, wbmG (BN115_0128), wbmH (BN115_0129), BN115_3648.
  UDP-N-acetyl-alpha-D-glucosamine <=> UDP-N-acetyl-D-galactosamine (R00418, EC 5.1.3.7). Catalysed by UDP-N-acetylglucosamine/UDP-N-acetyl-alpha-D-glucosaminouronate 4-epimerase: wbpP (BN115_2220), BN115_0846.
  N-Acetyl-D-glucosamine => N-Acetyl-alpha-D-glucosamine 1-phosphate. N-Acetyl-D-glucosamine + ATP <=> N-Acetyl-alpha-D-glucosamine 1-phosphate + ADP (R08968, EC 2.7.1.162, 2.7.1.-). Catalysed by N-acetylmuramate 1-kinase: BN115_3792.
  Chitobiose => N-Acetyl-D-glucosamine. Chitobiose + H2O <=> 2 N-Acetyl-D-glucosamine (R00022, EC 3.2.1.52). Catalysed by beta-N-acetylhexosaminidase: nagZ (BN115_1807).
  alpha-D-Glucose 6-phosphate <=> beta-D-Fructose 6-phosphate (R02740, EC 5.3.1.9). Catalysed by glucose-6-phosphate isomerase: pgi (BN115_0853), pgi (BN115_1703).
  alpha-D-Glucose 6-phosphate <=> D-Fructose 6-phosphate (R13199, EC 5.3.1.9). Catalysed by glucose-6-phosphate isomerase: pgi.
  D-Mannose => D-Mannose 6-phosphate. Protein N(pi)-phospho-L-histidine + D-Mannose <=> Protein histidine + D-Mannose 6-phosphate (R02630, EC 2.7.1.191). Catalysed by mannose PTS system EIIA component: BN115_2883.

[Other genes on the map]
  wlbA (BN115_0144): probable oxidoreductase [K13020; EC 1.1.1.335]
  wlbC (BN115_0142): lipopolysaccharide biosynthesis protein [K13017; EC 2.6.1.98]
  wlbB (BN115_0143): probable acetyltransferase [K13018; EC 2.3.1.201]
  wlbD (BN115_0141): UDP-N-acetylglucosamine 2-epimerase [K13019; EC 5.1.3.23]
  wbpO (BN115_0845): polysaccharide biosynthesis protein [K02474; EC 1.1.1.136, 1.1.1.-]
  wbpO (BN115_2219): capsular polysaccharide biosynthesis protein [K02474; EC 1.1.1.136, 1.1.1.-]
  ascD (BN115_1941): CDP-6-deoxy-L-threo-D-glycero-4-hexulose-3-dehy drase reductase [K00523; EC 1.17.1.1]
  BN115_4318: CDP-6-deoxy-delta-3,4-glucoseen reductase [K00523; EC 1.17.1.1]

This pathway is Amino sugar and nucleotide sugar metabolism - Bordetella bronchiseptica MO149.
KEGG pathway bbm00520
Class: Metabolism > Glycan biosynthesis and metabolism

[Modules complete in this genome]
  UDP-GlcNAc biosynthesis, prokaryotes, Fru-6P => UDP-GlcNAc (M00909)
  UDP-MurNAc biosynthesis, Fru-6P => UDP-MurNAc (M00995)
  UDP-MurNAc biosynthesis, anhMurNAc => UDP-MurNAc (M00996)
